Path2Models BMID000000141480: Ubiquinone and other terpenoid-quinone biosynthesis
Organism: Bordetella pertussis (strain CS)
22 reactions and 16 genes.
The model assigns no subsystems; reactions are grouped by the KEGG pathway of their KEGG reaction, so a group may be only a fragment of its pathway. Arrows are two-way because the pipeline did not curate directions.

reaction | equation | compartment | EC | gene rule | PMID
S-adenosyl-L-methionine:3-(all-trans-octaprenyl)benzene-1,2-diol 2-O-methyltransferase | H(+) + 2-methoxy-6-(all-trans-octaprenyl)phenol + S-adenosyl-L-homocysteine <=> S-adenosyl-L-methionine + 3-(all-trans-octaprenyl)benzene-1,2-diol | intracellular | 2.1.1.222, 2.1.1.64 | BPTD_0938 | -
R04987 | 3-(all-trans-octaprenyl)benzene-1,2-diol + H2O + NADP(+) <=> H(+) + 2-octaprenylphenol + dioxygen + NADPH | intracellular | 1.14.13.- | BPTD_0161 | -
3-octaprenyl-4-hydroxybenzoate carboxy-lyase | H(+) + 4-hydroxy-3-octaprenylbenzoate <=> CO(2) + 2-octaprenylphenol | intracellular | 4.1.1.- | BPTD_0688 or BPTD_1053 | -
4-hydroxy-3-polyprenylbenzoate carboxy-lyase | H(+) + 4-Hydroxy-3-polyprenylbenzoate <=> CO(2) + 2-Polyprenylphenol | intracellular | 4.1.1.- | BPTD_0688 or BPTD_1053 | -
2-polyprenylphenol,NADPH:oxygen oxidoreductase (6-hydroxylating) | H2O + NADP(+) + 2-Polyprenyl-6-hydroxyphenol <=> H(+) + dioxygen + 2-Polyprenylphenol + NADPH | intracellular | - | BPTD_0161 | -
4-Hydroxyphenylpyruvate:oxygen oxidoreductase (hydroxylating,decarboxylating) | CO(2) + homogentisate <=> 3-(4-hydroxyphenyl)pyruvate + dioxygen | intracellular | 1.13.11.27 | BPTD_3004 | -
L-tyrosine:2-oxoglutarate aminotransferase | 2-oxoglutarate + L-tyrosine zwitterion <=> 3-(4-hydroxyphenyl)pyruvate + L-glutamate | intracellular | 2.6.1.1, 2.6.1.5, 2.6.1.57, 2.6.1.9 | BPTD_1176 or BPTD_2160 or BPTD_3713 or BPTD_1772 or BPTD_2810 | -
R08775 | H2O + NADP(+) + 2-Polyprenyl-3-methyl-5-hydroxy-6-methoxy-1,4-benzoquinone <=> H(+) + dioxygen + NADPH + 2-Polyprenyl-3-methyl-6-methoxy-1,4-benzoquinone | intracellular | 1.14.13.- | BPTD_3114 | -
R08774 | S-adenosyl-L-homocysteine + 2-Polyprenyl-3-methyl-6-methoxy-1,4-benzoquinone <=> S-adenosyl-L-methionine + 2-Polyprenyl-6-methoxy-1,4-benzoquinone | intracellular | 2.1.1.201 | BPTD_0158 | -
R08773 | H2O + 2-Polyprenyl-6-methoxy-1,4-benzoquinone <=> dioxygen + 2-Polyprenyl-6-methoxyphenol | intracellular | 1.14.13.- | BPTD_3365 | -
S-adenosyl-L-methionine:3-polyprenylcatechol 1-O-methyltransferase | H(+) + S-adenosyl-L-homocysteine + 2-Polyprenyl-6-methoxyphenol <=> S-adenosyl-L-methionine + 2-Polyprenyl-6-hydroxyphenol | intracellular | 2.1.1.222 | BPTD_0938 | -
R08781 | S-adenosyl-L-homocysteine + Ubiquinone <=> S-adenosyl-L-methionine + 2-Polyprenyl-3-methyl-5-hydroxy-6-methoxy-1,4-benzoquinone | intracellular | 2.1.1.114, 2.1.1.64 | BPTD_0938 | -
R05614 | H(+) + S-adenosyl-L-homocysteine + Ubiquinone-8 <=> S-adenosyl-L-methionine + 5-hydroxy-6-methoxy-3-methyl-2-octaprenyl-1,4-benzoquinone | intracellular | 2.1.1.64 | BPTD_0938 | -
R06859 | H(+) + Phylloquinone + S-adenosyl-L-homocysteine <=> S-adenosyl-L-methionine + demethylphylloquinone | intracellular | 2.1.1.163 | BPTD_0158 | -
S-adenosyl-L-methione:demethylmenaquinone methyltransferase | H(+) + S-adenosyl-L-homocysteine + Menaquinone <=> S-adenosyl-L-methionine + 2-Demethylmenaquinone | intracellular | 2.1.1.163 | BPTD_0158 | -
methyltransferase | H(+) + S-adenosyl-L-homocysteine + 2-Octaprenyl-3-methyl-6-methoxy-1,4-benzoquinone <=> S-adenosyl-L-methionine + 6-methoxy-2-octaprenyl-1,4-benzoquinone | intracellular | 2.1.1.163, 2.1.1.201 | BPTD_0158 | -
R04989 | 2-methoxy-6-(all-trans-octaprenyl)phenol + dioxygen + NADPH <=> 6-methoxy-2-octaprenyl-1,4-benzoquinone + H2O + NADP(+) | intracellular | 1.14.13.- | BPTD_3365 | -
R04984 | H(+) + H2O + NADP(+) + 2-Hexaprenyl-3-methyl-5-hydroxy-6-methoxy-1,4-benzoquinone <=> H(+) + dioxygen + NADPH + 2-Hexaprenyl-3-methyl-6-methoxy-1,4-benzoquinone | intracellular | 1.14.13.- | BPTD_3114 | -
4-Hydroxybenzoyl-CoA hydrolase | H2O + 4-hydroxybenzoyl-CoA(4-) <=> H(+) + CoA + 4-hydroxybenzoate | intracellular | 3.1.2.23 | BPTD_0307 | -
chorismate pyruvate-lyase (4-hydroxybenzoate-forming) | 4-hydroxybenzoate + pyruvate <=> chorismate(2-) | intracellular | 4.1.3.40 | BPTD_0976 | -
Polyisopentenylpyrolinate:4-hydroxybenzoate nonaprenyltransferase | H(+) + diphosphate(3-) + 4-Hydroxy-3-polyprenylbenzoate <=> 4-hydroxybenzoate + all-trans-Polyprenyl diphosphate | intracellular | 2.5.1.-, 2.5.1.39 | BPTD_3629 | -
all-trans-octaprenyl-diphosphate:4-hydroxybenzoate 3-octaprenyltransferase | 4-hydroxybenzoate + all-trans-Octaprenyl diphosphate <=> diphosphate(3-) + 4-hydroxy-3-octaprenylbenzoate | intracellular | 2.5.1.-, 2.5.1.39 | BPTD_3629 | -

Genes: BPTD_0938, BPTD_0161, BPTD_0688, BPTD_1053, BPTD_0976, BPTD_0307, BPTD_3004, BPTD_3629, BPTD_0158, BPTD_3114, BPTD_3365, BPTD_1176, BPTD_2160, BPTD_3713, BPTD_1772, BPTD_2810